Reactions with no subsystem in Campylobacter jejuni subsp jejuni LMG 9879
Subsystem of AGORA2 Campylobacter jejuni subsp jejuni LMG 9879, a genome-scale metabolic model of Campylobacter jejuni subsp jejuni LMG 9879, version 2.01. It holds 20 reactions and 7 genes.

reaction | equation | compartment | EC | gene rule | PMID
ATP synthase (four protons for one ATP), periplasmatic | ADP [cytosol] + 4 H+ [periplasm] + phosphate [cytosol] → ATP [cytosol] + H2O [cytosol] + 3 H+ [cytosol] | several | - | - | -
cytochrome oxidase bd (ubiquinol-8: 2 protons), periplasmatic | 2 H+ [cytosol] + 0.5 O2 [cytosol] + Ubiquinol-8 [cytosol] → H2O [cytosol] + 2 H+ [periplasm] + Ubiquinone-8 [cytosol] | several | - | - | -
flavin reductase (NAD) | H+ + NADH + Riboflavin → NAD+ + Reduced riboflavin | cytosol | 1.5.1.36, 1.5.1.41 | CJE120_RS06185 | -
hydrogenase (ubiquinone-8: 2 protons), periplasmatic | Hydrogen [cytosol] + 2 H+ [cytosol] + Ubiquinone-8 [cytosol] → 2 H+ [periplasm] + Ubiquinol-8 [cytosol] | several | - | - | -
NADH dehydrogenase (ubiquinone-8 & 3.5 protons), periplasmatic | 4.5 H+ [cytosol] + NADH [cytosol] + Ubiquinone-8 [cytosol] → 3.5 H+ [periplasm] + NAD+ [cytosol] + Ubiquinol-8 [cytosol] | several | - | - | -
Respiratory nitrate reductase, periplasmic (Ubiquinol), periplasmatic | Nitrate [periplasm] + Ubiquinol-8 [cytosol] → H2O [periplasm] + Nitrite [periplasm] + Ubiquinone-8 [cytosol] | several | - | - | -
Ammonia-forming cytochrome c nitrite reductase, periplasmic (Menaquinol), periplasmatic | 2 H+ [periplasm] + 3 Menaquinol 8 [cytosol] + Nitrite [periplasm] → 2 H2O [periplasm] + 3 Menaquinone 8 [cytosol] + Ammonium [periplasm] | several | - | - | -
Hydrogenase (menaquinone8: 2 protons), periplasmatic | Hydrogen [cytosol] + 2 H+ [cytosol] + Menaquinone 8 [cytosol] → 2 H+ [periplasm] + Menaquinol 8 [cytosol] | several | - | - | -
Cytochrome oxidase, proton pump (Menaquinol), periplasmatic | 4 H+ [cytosol] + Menaquinol 8 [cytosol] + 0.5 O2 [cytosol] → H2O [cytosol] + 4 H+ [periplasm] + Menaquinone 8 [cytosol] | several | - | - | -
bio1 | 0.0030965 10-Formyltetrahydrofolate + 0.0030965 2-Demethylmenaquinone 8 + 0.0030965 5-Methyltetrahydrofolate + 0.0030965 acyl carrier protein + 0.025011 Peptidoglycan polymer (n subunits) + 0.0030965 Adenosylcobalamin + 0.42793 L-alanine + 0.0030965 S-Adenosyl-L-methionine + 0.2467 L-arginine + 0.20083 L-asparagine + 0.20083 L-aspartate + 40.1102 ATP + 0.0030965 calcium(2+) + 0.0030965 Chloride + 0.010648 cardiolipin (tetraoctadecanoyl, n-C18:0) + 0.010648 cardiolipin (14-methyl-hexadecanoyl, anteiso-C17) + 0.010648 cardiolipin (15-methyl-hexadecanoyl, iso-C17) + 0.0030965 CoA + 0.0030965 Co2+ + 0.025011 core oligosaccharide lipid A + 0.084104 CTP + 0.0030965 Cu2+ + 0.076147 L-cysteine + 0.022273 dATP + 0.0097746 dCTP + 0.0097746 dGTP + DNA replication + 0.02504 dTDP-L-rhamnose + 0.022273 dTTP + 0.0030965 FAD + 0.0030965 Fe2+ + 0.0030965 Fe3+ + 0.21909 L-glutamine + 0.21909 L-glutamate + 0.50987 Glycine + 0.0030965 Reduced glutathione + 0.13541 GTP + 35.5403 H2O + 0.079264 L-histidine + 0.2418 L-isoleucine + 0.0030965 potassium + 0.02504 KDO(2)-lipid IV(A) with laurate + 0.37539 L-leucine + 0.28544 L-lysine + 0.1278 L-methionine + 0.0030965 magnesium + 0.0030965 Mn2+ + 0.0030965 Menaquinone 8 + 0.0030965 NAD+ + 0.0030965 NADP+ + 0.010648 phosphatidylethanolamine (dioctadecanoyl, n-C18:0) + 0.010648 Phosphatidylethanolamine (14-methyl-hexadecanoyl, anteiso-C17) + 0.010648 Phosphatidylethanolamine (15-methyl-hexadecanoyl, iso-C17) + 0.010648 Phosphatidylglycerol (dioctadecanoyl, n-C18:0) + 0.010648 Phosphatidylglycerol (14-methyl-hexadecanoyl, anteiso-C17) + 0.010648 Phosphatidylglycerol (15-methyl-hexadecanoyl, iso-C17) + 0.15452 L-phenylalanine + 0.0030965 Protoheme + 0.18435 L-proline + Protein biosynthesis + 0.0030965 Putrescine + 0.0030965 Pyridoxal 5-phosphate + 0.0030965 Ubiquinone-8 + 0.0030965 Riboflavin + RNA transcription + 0.17946 L-serine + 0.0030965 Siroheme + 0.0030965 sulfate + 0.0030965 Spermidine + 0.0030965 5,6,7,8-Tetrahydrofolate + 0.0030965 Thiamine diphosphate + 0.21107 L-threonine + 0.047202 L-tryptophan + 0.12068 L-tyrosine + 0.025011 Undecaprenyl diphosphate + 0.090832 UTP + 0.35223 L-valine + 0.0030965 Zinc → 0.025011 Peptidoglycan polymer (n-1 subunits) + 40 ADP + 0.0030965 apoprotein + Produced biomass + 0.0030965 Cobinamide + 0.0030965 5,6-Dimethylbenzimidazole + 40 H+ + 39.9969 phosphate + 0.48461 Diphosphate | cytosol | - | - | -
cytochrome oxidase bd (menaquinol-8: 2 protons), periplasmatic | 2 H+ [cytosol] + Menaquinol 8 [cytosol] + 0.5 O2 [cytosol] → H2O [cytosol] + 2 H+ [periplasm] + Menaquinone 8 [cytosol] | several | - | - | -
Dimethyl sulfoxide reductase (Menaquinol), periplasmatic | Dimethyl sulfoxide [periplasm] + Menaquinol 8 [cytosol] → Dimethyl sulfide [periplasm] + H2O [periplasm] + Menaquinone 8 [cytosol] | several | - | - | -
Respiratory nitrate reductase, periplasmic (Menaquinol), periplasmatic | Menaquinol 8 [cytosol] + Nitrate [periplasm] → H2O [periplasm] + Menaquinone 8 [cytosol] + Nitrite [periplasm] | several | - | - | -
Ammonia-forming cytochrome c nitrite reductase, periplasmic (Ubiquinol), periplasmatic | 2 H+ [periplasm] + Nitrite [periplasm] + 3 Ubiquinol-8 [cytosol] → 2 H2O [periplasm] + Ammonium [periplasm] + 3 Ubiquinone-8 [cytosol] | several | - | - | -
Trimethylamine N-oxide reductase menaquinol 8 (extracellular) irreversible, periplasmatic | H+ [periplasm] + Menaquinol 8 [cytosol] + Trimethylamine N-oxide [periplasm] → H2O [periplasm] + Menaquinone 8 [cytosol] + trimethylamine [periplasm] | several | - | - | -
Trimethylamine N-oxide reductase demethylmenaquinol 8 (extracellular), periplasmatic | 2-Demethylmenaquinol 8 [cytosol] + H+ [periplasm] + Trimethylamine N-oxide [periplasm] ⇌ 2-Demethylmenaquinone 8 [cytosol] + H2O [periplasm] + trimethylamine [periplasm] | several | - | - | -
Hydrogenase (Demethylmenaquinone-8: 2 protons) | 2-Demethylmenaquinone 8 + Hydrogen → 2-Demethylmenaquinol 8 | cytosol | 1.12.99.6 | unknown gene and CJE120_RS04955 | -
Dimethyl sulfoxide reductase (2-demethylmenaquinone), periplasmatic | 2-Demethylmenaquinol 8 [cytosol] + Dimethyl sulfoxide [periplasm] → 2-Demethylmenaquinone 8 [cytosol] + Dimethyl sulfide [periplasm] + H2O [periplasm] | several | - | - | -
cytochrome-c oxidase (2 protons) | 2 Ferrocytochrome C + 2 H+ + 0.5 O2 → 2 Ferricytochrome c + H2O | cytosol | 1.9.3.1 | CJE120_RS05165 or CJE120_RS05160 or CJE120_RS05155 or CJE120_RS05150 | -
Cytochrome c nitrite reductase | 6 Ferricytochrome c + 2 H2O + Ammonium ⇌ 6 Ferrocytochrome C + 8 H+ + Nitrite | cytosol | 1.7.2.2 | CJE120_RS02695 | -